KBase model GCF_000940845.1: Carbon fixation in photosynthetic organisms
Organism: Propionibacterium freudenreichii subsp. freudenreichii
3 reactions and 4 genes.
The model file names no subsystems; reactions are grouped by the subsystem or pathway that their identifiers have in BiGG, VMH, KEGG or MetaCyc, so a group may be only a fragment of its pathway.

reaction | equation | compartment | EC | gene rule | PMID
Sedoheptulose 1,7-bisphosphate D-glyceraldehyde-3-phosphate-lyase | Sedoheptulose 1,7-bisphosphate <=> Glycerone-phosphate + D-Erythrose4-phosphate | cytosol | 4.1.2.-, 4.1.2.13 | fbaA or RM25_RS11465 | -
D-Fructose 6-phosphate:D-glyceraldehyde-3-phosphate glycolaldehyde transferase | D-fructose-6-phosphate + Glyceraldehyde3-phosphate <=> D-Xylulose5-phosphate + D-Erythrose4-phosphate | cytosol | 2.2.1.1 | tkt | -
D-fructose-6-phosphate D-erythrose-4-phosphate-lyase (adding phosphate; acetyl-phosphate-forming) | Phosphate + D-fructose-6-phosphate => H2O + Acetylphosphate + D-Erythrose4-phosphate | cytosol | 4.1.2.22 | RM25_RS04425 | -